Inositol phosphate metabolism in Salmonella enteritidis PT4 (strain P125109)
Subsystem of Path2Models BMID000000140322, a genome-scale metabolic model of Salmonella enteritidis PT4 (strain P125109). It holds 5 reactions and 5 genes.
The model assigns no subsystems; reactions are grouped by the KEGG pathway of their KEGG reaction, so a group may be only a fragment of its pathway. Arrows are two-way because the pipeline did not curate directions.

- glycerone phosphate <=> D-glyceraldehyde 3-phosphate in the intracellular. D-glyceraldehyde-3-phosphate aldose-ketose-isomerase (EC 5.3.1.1), encoded by SEN3871 or MetaCyc_GH9O_5045_MONOMER.
- H2O + 1D-myo-inositol 4-phosphate(2-) <=> myo-inositol + phosphate in the intracellular. 1D-myo-Inositol 4-phosphate phosphohydrolase (EC 3.1.3.25), encoded by SEN2526.
- H2O + 1D-myo-inositol 3-phosphate(2-) <=> myo-inositol + phosphate in the intracellular. 1D-myo-Inositol 3-phosphate phosphohydrolase (EC 3.1.3.25), encoded by SEN2526 or MetaCyc_GH9O_383_MONOMER.
- H2O + 1D-myo-inositol 1-phosphate(2-) <=> myo-inositol + phosphate in the intracellular. 1D-myo-Inositol 1-phosphate phosphohydrolase (EC 3.1.3.25), encoded by SEN2526 or MetaCyc_GH9O_383_MONOMER or MetaCyc_GH9O_2429_MONOMER.
- beta-D-glucose 6-phosphate(2-) <=> 1D-myo-inositol 3-phosphate(2-) in the intracellular. 1D-myo-inositol-3-phosphate lyase (isomerizing) (EC 5.5.1.4), no gene assigned.

Genes: SEN3871, MetaCyc_GH9O_5045_MONOMER, SEN2526, MetaCyc_GH9O_383_MONOMER, MetaCyc_GH9O_2429_MONOMER